Aggregatibacter aphrophilus NJ8700 (cgj-tang/MAMBO_MCMC_run): Reactions with no subsystem
Organism: Aggregatibacter aphrophilus NJ8700
9 reactions and 10 genes.

reaction | equation | compartment | EC | gene rule | PMID
LACLi: S lactate acetaldehyde lyase formate forming, irreversible | (S)-lactate → acetaldehyde + Formate | cytosol | - | g.2675.peg.378 | -
PRODTHLOX: NADPH protein-disulfide oxidoreductase | NADP+ + Protein dithiol ⇌ H+ + NADPH + Protein disulfide | cytosol | - | g.2675.peg.439 | -
SGAT: Stearoyl-glycerol-3-phosphate O-acyltransferase | Glycerol 3-phosphate + Stearoyl-CoA (n-C18:0CoA) → 1-octadecanoyl-sn-glycerol 3-phosphate + CoA | cytosol | - | g.2675.peg.381 or (g.2675.peg.110 and g.2675.peg.1350) | -
TMDK2: thymidine kinase GTPThymidine | GTP + Thymidine → dTMP + GDP + H+ | cytosol | 2.7.1.21 | - | -
r0339: ATP:(R)-glycerate 3-phosphotransferase Glycine, serine and threonine metabolism EC:2.7.1.31 | ATP + D-glycerate → 3-Phospho-D-glycerate + ADP + H+ | cytosol | 2.7.1.31 | g.2675.peg.169 or g.2675.peg.1165 | -
r0775: Formamidopyrimidine nucleoside triphosphate 7,8-8,9-dihydrolase Folate biosynthesis EC:3.5.4.16 | Formamidopyrimidine nucleoside triphosphate + H2O → 2,5-Diaminopyrimidine nucleoside triphosphate + Formate + H+ | cytosol | 3.5.4.16 | g.2675.peg.2123 | -
biomass263: biomass0 | 0.0030965 10-Formyltetrahydrofolate + 0.0030965 2-Demethylmenaquinone 8 + 0.0030965 5-Methyltetrahydrofolate + 0.0030965 acyl carrier protein + 0.025011 Peptidoglycan polymer (n subunits) + 0.0030965 Adenosylcobalamin + 0.42793 L-alanine + 0.0030965 S-Adenosyl-L-methionine + 0.2467 L-argininium(1+) + 0.20083 L-asparagine + 0.20083 L-aspartate(1-) + 40.1102 ATP + 0.0030965 calcium(2+) + 0.0030965 Chloride + 0.010648 cardiolipin (tetraoctadecanoyl, n-C18:0) + 0.010648 cardiolipin (14-methyl-hexadecanoyl, anteiso-C17) + 0.010648 cardiolipin (15-methyl-hexadecanoyl, iso-C17) + 0.0030965 CoA + 0.0030965 Co2+ + 0.025011 core oligosaccharide lipid A + 0.084104 CTP + 0.0030965 Cu2+ + 0.076146 L-cysteine + 0.018511 dATP + 0.013532 dCTP + 0.013532 dGTP + DNA replication + 0.018511 dTTP + 0.0030965 FAD + 0.0030965 Fe2+ + 0.0030965 Fe3+ + 0.21909 L-glutamine + 0.21909 L-glutamate(1-) + 0.50987 Glycine + 0.0030965 Reduced glutathione + 0.13541 GTP + 35.5403 H2O + 0.079264 L-histidine + 0.2418 L-isoleucine + 0.0030965 potassium + 0.37539 L-leucine + 0.28544 L-lysinium(1+) + 0.1278 L-methionine + 0.0030965 magnesium + 0.0030965 Mn2+ + 0.0030965 Menaquinone 8 + 0.0030965 NAD+ + 0.0030965 NADP+ + 0.010648 phosphatidylethanolamine (dioctadecanoyl, n-C18:0) + 0.010648 Phosphatidylethanolamine (14-methyl-hexadecanoyl, anteiso-C17) + 0.010648 Phosphatidylethanolamine (15-methyl-hexadecanoyl, iso-C17) + 0.010648 Phosphatidylglycerol (dioctadecanoyl, n-C18:0) + 0.010648 Phosphatidylglycerol (14-methyl-hexadecanoyl, anteiso-C17) + 0.010648 Phosphatidylglycerol (15-methyl-hexadecanoyl, iso-C17) + 0.15452 L-phenylalanine + 0.0030965 Protoheme + 0.18435 L-proline + Protein biosynthesis + 0.0030965 Putrescine + 0.0030965 Pyridoxal 5'-phosphate + 0.0030965 Ubiquinone-8 + 0.0030965 Riboflavin + RNA transcription + 0.17946 L-serine + 0.0030965 Siroheme + 0.0030965 sulfate + 0.0030965 Spermidine + 0.0030965 5,6,7,8-Tetrahydrofolate + 0.0030965 Thiamine diphosphate + 0.21107 L-threonine + 0.047202 L-tryptophan + 0.12068 L-tyrosine + 0.025011 Undecaprenyl diphosphate + 0.090832 UTP + 0.35223 L-valine + 0.0030965 Zinc → 0.025011 Peptidoglycan polymer (n-1 subunits) + 40 ADP + 0.0030965 apoprotein + Produced biomass + 0.0030965 Cobinamide + 0.0030965 5,6-Dimethylbenzimidazole + 40 H+ + 39.9969 phosphate + 0.48461 Diphosphate | cytosol | - | - | -
AHSERL3: O-Acetyl-L-homoserine acetate-lyase | O-Acetyl-L-homoserine + Reduced thioredoxin + thiosulfate(2-) ⇌ acetate + H+ + L-homocysteine + Sulfite + Oxidized thioredoxin | cytosol | 2.5.1.49 | 634176.4.peg.1776 | -
TRDOXOX: Peptide-methionine thioredoxin-disulfide S-oxidoreductase | H2O + Peptide-L-methionine + Oxidized thioredoxin ⇌ Peptide-L-methionine (R)-S-oxide + Reduced thioredoxin | cytosol | - | g.2675.peg.1747 | -